fatty acid beta-oxidation II (peroxisome) in an organism or community that the file does not name
Subsystem of 1496.2550.PATRIC.KEGGprot.bhi (csbl/cdifficile_diet_interactions), a genome-scale metabolic model of an organism or community that the file does not name. It holds 3 reactions and 6 genes.
The model file names no subsystems; reactions are grouped by the subsystem or pathway that their identifiers have in BiGG, VMH, KEGG or MetaCyc, so a group may be only a fragment of its pathway.
Identifiers like nth:Nther_1881 are KEGG genes, often of other species, which seem to stand in for this genome's matching genes.

reaction | equation | compartment | EC | gene rule | PMID
Acyl-Coa Oxidase | Hexanoyl-CoA + O2 => (2E)-Hexenoyl-CoA + H2O2 | cytosol | 1.3.3.6 | nth:Nther_1881 or psyt:DSAG12_01122 or ctc:CTC_01387 or acac:EYQ97_00785 or fnu:FN1424 or cdc:CD196_0931 | -
Acyl-Coa Oxidase | Myristoyl-CoA + O2 => (2E)-Tetradecenoyl-CoA + H2O2 | cytosol | 1.3.3.6 | psyt:DSAG12_01122 | -
Acyl-Coa Oxidase | O2 + Palmitoyl-CoA => (2E)-Hexadecenoyl-CoA + H2O2 | cytosol | 1.3.3.6 | psyt:DSAG12_01122 | -